One subsystem of EMBL GEMs Enterorhabdus mucosicola DSM 19490, a genome-scale metabolic model of Enterorhabdus mucosicola DSM 19490: 4 reactions.
The model file names no subsystems; reactions are grouped by the subsystem or pathway that their identifiers have in BiGG, VMH, KEGG or MetaCyc, so a group may be only a fragment of its pathway.

- ATP + 7 CoA + 6 FAD + 6 H2O + 6 NAD+ + Tetradecanoate (n-C14:0) → 7 Acetyl-CoA + AMP + 6 FADH2 + 6 H+ + 6 NADH + Diphosphate in the cytosol. Fatty acid oxidation (tetradecanoate), no gene assigned.
- ATP + 9 CoA + 7 FAD + 8 H2O + 8 NAD+ + Octadecenoate (n-C18:1) → 9 Acetyl-CoA + AMP + 7 FADH2 + 8 H+ + 8 NADH + Diphosphate in the cytosol. FAO10, no gene assigned.
- ATP + 8 CoA + 6 FAD + 7 H2O + Hexadecenoate (n-C16:1) + 7 NAD+ → 8 Acetyl-CoA + AMP + 6 FADH2 + 7 H+ + 7 NADH + Diphosphate in the cytosol. FAO11, no gene assigned.
- H2O + Phosphatidylethanolamine (dihexadecanoyl, n-C16:0) → 2-Acyl-sn-glycero-3-phosphoethanolamine (n-C16:0) + H+ + Hexadecanoate (n-C16:0) in the cytosol. PLIPA1E160 (EC 3.1.1.32), no gene assigned.

Subsystem: Fatty Acid Metabolism